# Cardiolipin Biosynthesis CL(8:0/14:0/i-15:0/i-18:0) (SMP0230410)

Organism: Homo sapiens
Category: Metabolite Pathway / Metabolic

## Summary
Cardiolipin (CL) is an important component of the inner mitochondrial membrane where it constitutes about 20% of the total lipid composition. It is essential for the optimal function of numerous enzymes that are involved in mitochondrial energy metabolism (Wikipedia). Cardiolipin biosynthesis occurs mainly in the mitochondria, but there also exists an alternative synthesis route for CDP-diacylglycerol that takes place in the endoplasmic reticulum. This second route may supplement this pathway. All membrane-localized enzymes are coloured dark green in the image. First, dihydroxyacetone phosphate (or glycerone phosphate) from glycolysis is used by the cytosolic enzyme glycerol-3-phosphate dehydrogenase [NAD(+)] to synthesize sn-glycerol 3-phosphate. Second, the mitochondrial outer membrane enzyme glycerol-3-phosphate acyltransferase esterifies an acyl-group to the sn-1 position of sn-glycerol 3-phosphate to form 1-acyl-sn-glycerol 3-phosphate (lysophosphatidic acid or LPA). Third, the enzyme 1-acyl-sn-glycerol-3-phosphate acyltransferase converts LPA into phosphatidic acid (PA or 1,2-diacyl-sn-glycerol 3-phosphate) by esterifying an acyl-group to the sn-2 position of the glycerol backbone. PA is then transferred to the inner mitochondrial membrane to continue cardiolipin synthesis. Fourth, magnesium-dependent phosphatidate cytidylyltransferase catalyzes the conversion of PA into CDP-diacylglycerol. Fifth, CDP-diacylglycerol--glycerol-3-phosphate 3-phosphatidyltransferase synthesizes phosphatidylglycerophosphate (PGP). Sixth, phosphatidylglycerophosphatase and protein-tyrosine phosphatase dephosphorylates PGP to form phosphatidylglycerol (PG). Last, cardiolipin synthase catalyzes the synthesis of cardiolipin by transferring a phosphatidyl group from a second CDP-diacylglycerol to PG. It requires a divalent metal cation cofactor.

## Proteins
Glycerol-3-phosphate dehydrogenase [NAD(+)], cytoplasmic (GPD1, P21695); 1-Acyl-sn-glycerol-3-phosphate acyltransferase epsilon (AGPAT5, Q9NUQ2); Phosphatidate cytidylyltransferase 2 (CDS2, O95674); CDP-diacylglycerol--glycerol-3-phosphate 3-phosphatidyltransferase, mitochondrial (PGS1, Q32NB8); Phosphatidylglycerophosphatase and protein-tyrosine phosphatase 1 (PTPMT1, Q8WUK0); Cardiolipin synthase (CRLS1, Q9UJA2); Glycerol-3-phosphate acyltransferase

## Genes in the diagram
GPAM

## Metabolites
CDP-DG(i-15:0/i-18:0); Coenzyme A; Cytidine monophosphate; Cytidine triphosphate; Dihydroxyacetone phosphate; Glycerol 3-phosphate; Hydrogen Ion; LysoPA(8:0/0:0); NAD; NADH; Octanoyl-CoA; PA(8:0/14:0); PG(16:0/16:0); Phosphate; Pyrophosphate; Tetradecanoyl-CoA ; Water

## Reactions among these elements
1. Dihydroxyacetone phosphate + NADH => Glycerol 3-phosphate + NAD; catalysed by Glycerol-3-phosphate dehydrogenase [NAD(+)], cytoplasmic (GPD1)
2. Octanoyl-CoA + Glycerol 3-phosphate => Coenzyme A + LysoPA(8:0/0:0); catalysed by Glycerol-3-phosphate acyltransferase (GPAM)
3. LysoPA(8:0/0:0) + Tetradecanoyl-CoA  => Coenzyme A + PA(8:0/14:0); catalysed by 1-Acyl-sn-glycerol-3-phosphate acyltransferase epsilon

## References
PMID 16678169, PMID 21173190, PMID 22409430, PMID 18238778, PMID 16460752, PMID 24549054, PMID 7772607, PMID 14702039, PMID 17974005